Pathway: Bacterial secretion system - Staphylococcus aureus subsp. aureus ST228/10388 (MRSA)
KEGG pathway saut03070
Organism: Staphylococcus aureus subsp. aureus ST228/10388 (MRSA) (Prokaryotes > Bacteria > Bacilli > Staphylococcus)
Genes are placed on KEGG's reference pathway by orthology. The organism may not use every step.
Class: Environmental Information Processing > Membrane transport

Gram-negative bacteria secrete a wide range of proteins whose functions include biogenesis of organelles, such as pilli and flagella, nutrient acquisition, virulence, and efflux of drugs and other toxins. Six distinct secretion systems have been shown to mediate protein export through the inner and outer membranes of Gram-negative bacteria. These pathways are highly conserved throughout the Gram-negative bacterial species. In Gram-positive bacteria, secreted proteins are commonly translocated across the single membrane by the Sec pathway or the two-arginine (Tat) pathway.

Genes
  secF (SAI1T1_2011890): Protein-export membrane protein SecDF [K12257]
  SAI1T1_2016550: Protein translocase subunit SecY [K03076]
  SAI1T1_2019900: Similar to preprotein translocase secY [K03076]
  yidC (SAI1T1_2015400): Membrane protein insertase YidC [K03217]
  secA (SAI1T1_2005870): Protein translocase subunit SecA 1 [K03070; EC 7.4.2.8]
  secA2 (SAI1T1_2019860): Protein translocase subunit SecA 2 [K03070; EC 7.4.2.8]
  SAI1T1_2008810: Signal recognition particle [K03110]
  ffh (SAI1T1_2008820): Signal recognition particle homolog [K03106; EC 3.6.5.4]
  tatC (SAI1T1_2002670): Sec-independent protein translocase protein TatC [K03118]
